One subsystem of Vculicisfloridensis (maureencarey/paradigm), a genome-scale metabolic model of an organism or community that the file does not name: 9 reactions.
The model file names no subsystems; reactions are grouped by the subsystem or pathway that their identifiers have in BiGG, VMH, KEGG or MetaCyc, so a group may be only a fragment of its pathway.

reaction | equation | compartment | EC | gene rule | PMID
Metabolism (Formation/Degradation) of ArgSerSer | Arginyl-Seryl-Serine + 2 H2O → L-Arginine + 2 L-Serine | cytoplasm | - | - | -
Metabolism (Formation/Degradation) of ValLeuPhe | 2 H2O + Valyl-Leucyl-Phenylalanine → L-Leucine + L-Phenylalanine + L-Valine | cytoplasm | - | - | -
Metabolism (Formation/Degradation) of ProValGln | 2 H2O + Prolyl-Valyl-Glutamine → L-Glutamine + L-Proline + L-Valine | cytoplasm | - | - | -
Metabolism (Formation/Degradation) of ThrHisHis | 2 H2O + Threonyl-Histidinyl-Histidine → 2 L-Histidine + L-Threonine | cytoplasm | - | - | -
Metabolism (Formation/Degradation) of GlntyrLeu | Glutaminyl-Tyrosyl-Leucine + 2 H2O → L-Glutamine + L-Leucine + L-Tyrosine | cytoplasm | - | - | -
Metabolism (Formation/Degradation) of Leutyrtyr | 2 H2O + Leucyl-Tyrosyl-Tyrosine → L-Leucine + 2 L-Tyrosine | cytoplasm | - | - | -
Metabolism (Formation/Degradation) of LeuLeuTrp | 2 H2O + Leucyl-Leucyl-Tryptophan → 2 L-Leucine + L-Tryptophan | cytoplasm | - | - | -
Metabolism (Formation/Degradation) of ProProPro | 2 H2O + Prolyl-Prolyl-Proline → 3 L-Proline | cytoplasm | - | - | -
Metabolism (Formation/Degradation) of IleArgIle | 2 H2O + Isoleucyl-Arginyl-Isoleucine → L-Arginine + 2 L-Isoleucine | cytoplasm | - | - | -

Subsystem: Peptide metabolism